One subsystem of blankName (SysBioChalmers/Yarrowia_Multifactor), a genome-scale metabolic model of Yarrowia lipolytica CLIB122: 14 reactions.

1. phosphatidate transport, ER membrane-vacuolar membrane
   phosphatidate [endoplasmic reticulum membrane] => phosphatidate [vacuolar membrane]

2. phosphatidate transport, ER membrane-vacuolar membrane (reversible)
   phosphatidate [vacuolar membrane] => phosphatidate [endoplasmic reticulum membrane]

3. 1-phosphatidyl-1D-myo-inositol transport, ER membrane-vacuolar membrane
   1-phosphatidyl-1D-myo-inositol [endoplasmic reticulum membrane] => 1-phosphatidyl-1D-myo-inositol [vacuolar membrane]

4. 1-phosphatidyl-1D-myo-inositol transport, ER membrane-vacuolar membrane (reversible)
   1-phosphatidyl-1D-myo-inositol [vacuolar membrane] => 1-phosphatidyl-1D-myo-inositol [endoplasmic reticulum membrane]

5. phosphatidyl-L-serine transport, ER membrane-vacuolar membrane
   phosphatidyl-L-serine [endoplasmic reticulum membrane] => phosphatidyl-L-serine [vacuolar membrane]

6. phosphatidyl-L-serine transport, ER membrane-vacuolar membrane (reversible)
   phosphatidyl-L-serine [vacuolar membrane] => phosphatidyl-L-serine [endoplasmic reticulum membrane]

7. phosphatidylethanolamine transport, vacuolar membrane-ER membrane
   phosphatidylethanolamine [vacuolar membrane] => phosphatidylethanolamine [endoplasmic reticulum membrane]

8. phosphatidylethanolamine transport, vacuolar membrane-ER membrane (reversible)
   phosphatidylethanolamine [endoplasmic reticulum membrane] => phosphatidylethanolamine [vacuolar membrane]

9. 1-phosphatidyl-1D-myo-inositol 3-phosphate transport, vacuolar membrane-ER membrane
   1-phosphatidyl-1D-myo-inositol 3-phosphate [vacuolar membrane] => 1-phosphatidyl-1D-myo-inositol 3-phosphate [endoplasmic reticulum membrane]

10. 1-phosphatidyl-1D-myo-inositol 3-phosphate transport, vacuolar membrane-ER membrane (reversible)
   1-phosphatidyl-1D-myo-inositol 3-phosphate [endoplasmic reticulum membrane] => 1-phosphatidyl-1D-myo-inositol 3-phosphate [vacuolar membrane]

11. 1-phosphatidyl-1D-myo-inositol 3-phosphate transport, vacuolar membrane-Golgi membrane
   1-phosphatidyl-1D-myo-inositol 3-phosphate [vacuolar membrane] => 1-phosphatidyl-1D-myo-inositol 3-phosphate [Golgi membrane]

12. 1-phosphatidyl-1D-myo-inositol 3-phosphate transport, vacuolar membrane-Golgi membrane (reversible)
   1-phosphatidyl-1D-myo-inositol 3-phosphate [Golgi membrane] => 1-phosphatidyl-1D-myo-inositol 3-phosphate [vacuolar membrane]

13. 1-phosphatidyl-1D-myo-inositol 3,5-bisphosphate transport, vacuolar membrane-cell envelope
   1-phosphatidyl-1D-myo-inositol 3,5-bisphosphate [vacuolar membrane] => 1-phosphatidyl-1D-myo-inositol 3,5-bisphosphate [cell envelope]

14. 1-phosphatidyl-1D-myo-inositol 3,5-bisphosphate transport, vacuolar membrane-cell envelope (reversible)
   1-phosphatidyl-1D-myo-inositol 3,5-bisphosphate [cell envelope] => 1-phosphatidyl-1D-myo-inositol 3,5-bisphosphate [vacuolar membrane]

Subsystem: Transport, ER membrane to vacuolar membrane